AGORA 1.03 Bacteroides timonensis AP1: Glycine, serine, alanine, and threonine metabolism
Organism: Bacteroides timonensis AP1
20 reactions and 31 genes.

1. aspartate kinase, irreversible (ASPKi)
   L-aspartate(1-) + ATP → 4-Phospho-L-aspartate + ADP  (cytosol)
   Genes: (g.207957.CDS.5147 or g.207957.CDS.2994 or g.207957.CDS.2680) or g.207957.CDS.2296

2. aspartate-semialdehyde dehydrogenase (ASAD), EC 1.2.1.11
   L-Aspartate 4-semialdehyde + Nicotinamide adenine dinucleotide phosphate + hydrogenphosphate ⇌ 4-Phospho-L-aspartate + proton + Nicotinamide adenine dinucleotide phosphate - reduced  (cytosol)
   Genes: g.207957.CDS.4497 or g.207957.CDS.4497

3. Choline sulfate sulfohydrolase (CHOLSH), EC 3.1.6.6
   Choline sulfate + Water → Choline + proton + sulfate  (cytosol)
   Genes: g.207957.CDS.2712 or g.207957.CDS.2791

4. choline dehydrogenase (CHOLD), EC 1.1.1, 1.1.1.1
   Choline + Nicotinamide adenine dinucleotide → betaine aldehyde + proton + Nicotinamide adenine dinucleotide - reduced  (cytosol)
   Genes: g.207957.CDS.5382 or g.207957.CDS.5388 or g.207957.CDS.2491 or g.207957.CDS.2404 or g.207957.CDS.4027 or g.207957.CDS.2443 or g.207957.CDS.2147

5. glycerate dehydrogenase (GLYD)
   proton + 3-hydroxypyruvate + Nicotinamide adenine dinucleotide - reduced ⇌ D-glycerate + Nicotinamide adenine dinucleotide  (cytosol)
   Genes: g.207957.CDS.2017 or g.207957.CDS.2017 or g.207957.CDS.2017

6. Glycerate dehydrogenase (NADP) (GLYDy)
   proton + 3-hydroxypyruvate + Nicotinamide adenine dinucleotide phosphate - reduced ⇌ D-glycerate + Nicotinamide adenine dinucleotide phosphate  (cytosol)
   Genes: g.207957.CDS.2017 or g.207957.CDS.2017

7. homoserine dehydrogenase (NADH) (HSDx)
   L-homoserine + Nicotinamide adenine dinucleotide ⇌ L-Aspartate 4-semialdehyde + proton + Nicotinamide adenine dinucleotide - reduced  (cytosol)
   Genes: g.207957.CDS.2680 or g.207957.CDS.2680

8. homoserine dehydrogenase (NADPH) (HSDy), EC 1.1.1.3
   L-homoserine + Nicotinamide adenine dinucleotide phosphate ⇌ L-Aspartate 4-semialdehyde + proton + Nicotinamide adenine dinucleotide phosphate - reduced  (cytosol)
   Genes: g.207957.CDS.2680 or g.207957.CDS.2680

9. 3-Phospho-D-glycerateNAD+ 2-oxidoreductase (PGCDr)
   3-Phospho-D-glycerate + Nicotinamide adenine dinucleotide ⇌ 3-phosphonatooxypyruvate(3-) + proton + Nicotinamide adenine dinucleotide - reduced  (cytosol)
   Genes: g.207957.CDS.2709 or g.207957.CDS.2249

10. Phosphoserine Transaminase (PSERT), EC 2.6.1.52
   3-phosphonatooxypyruvate(3-) + L-glutamate(1-) → 2-Oxoglutarate + O-Phospho-L-serine  (cytosol)
   Genes: g.207957.CDS.2425

11. Phosphoserine Phosphatase (L-Serine) (PSP_L), EC 3.1.3.3
   Water + O-Phospho-L-serine → hydrogenphosphate + L-serine  (cytosol)
   Genes: g.207957.CDS.5123

12. Glycine Hydroxymethyltransferase, Reversible (GHMT2r), EC 2.1.2.1
   L-serine + 5,6,7,8-Tetrahydrofolate ⇌ Glycine + Water + 5,10-Methylenetetrahydrofolate  (cytosol)
   Genes: g.207957.CDS.3906

13. glycine-cleavage complex (GCCa), EC 1.4.4.2
   Glycine + proton + Lipoylprotein → S-Aminomethyldihydrolipoylprotein + carbon dioxide  (cytosol)
   Genes: g.207957.CDS.2715

14. glycine cleavage complex (GCCb), EC 2.1.2.10
   S-Aminomethyldihydrolipoylprotein + 5,6,7,8-Tetrahydrofolate → Dihydrolipolprotein + 5,10-Methylenetetrahydrofolate + Ammonium  (cytosol)
   Genes: (g.207957.CDS.1465 and g.207957.CDS.1417) or g.207957.CDS.2368

15. glycine-cleavage complex (GCCc), EC 1.8.1.4
   Dihydrolipolprotein + Nicotinamide adenine dinucleotide → proton + Lipoylprotein + Nicotinamide adenine dinucleotide - reduced  (cytosol)
   Genes: g.207957.CDS.3679 or (g.207957.CDS.1417 and g.207957.CDS.2715) or (unknown gene and g.207957.CDS.1417 and unknown gene)

16. glycine C-acetyltransferase (GLYAT), EC 2.3.1.29, 2.3.1.37
   Acetyl-CoA + Glycine ⇌ L-2-amino-3-oxobutanoic acid + Coenzyme A  (cytosol)
   Genes: g.207957.CDS.2871 or g.207957.CDS.4582

17. Threonine Synthase (THRS), EC 4.2.3.1
   Water + O-phosphonato-L-homoserine(2-) → hydrogenphosphate + L-threonine  (cytosol)
   Genes: g.207957.CDS.2472

18. Threonine aldolase (THRAi)
   L-threonine → acetaldehyde + Glycine  (cytosol)
   Genes: g.207957.CDS.916

19. L-threonine dehydrogenase (THRD), EC 1.1.1.103
   Nicotinamide adenine dinucleotide + L-threonine → L-2-amino-3-oxobutanoic acid + proton + Nicotinamide adenine dinucleotide - reduced  (cytosol)
   Genes: (g.207957.CDS.2143 or g.207957.CDS.4171) or (g.207957.CDS.4171 or g.207957.CDS.2143)

20. L-Threonine Deaminase (THRD_L), EC 4.3.1.19
   L-threonine → 2-Oxobutanoate + Ammonium  (cytosol)

Genes: g.207957.CDS.4497, g.207957.CDS.5147, g.207957.CDS.2994, g.207957.CDS.2680, g.207957.CDS.2296, g.207957.CDS.5382, g.207957.CDS.5388, g.207957.CDS.2491, g.207957.CDS.2404, g.207957.CDS.4027, g.207957.CDS.2443, g.207957.CDS.2147, g.207957.CDS.2712, g.207957.CDS.2791, g.207957.CDS.2715, g.207957.CDS.1465, g.207957.CDS.1417, g.207957.CDS.2368, g.207957.CDS.3679, g.207957.CDS.3906, g.207957.CDS.2871, g.207957.CDS.4582, g.207957.CDS.2017, g.207957.CDS.2709, g.207957.CDS.2249, g.207957.CDS.2425, g.207957.CDS.5123, g.207957.CDS.916, g.207957.CDS.2143, g.207957.CDS.4171, g.207957.CDS.2472